One subsystem of SRR9206320.asm1 (Gibbons-Lab/2021_microbiome_course_data), a genome-scale metabolic model of an organism or community that the file does not name: 6 reactions and 8 genes.
The model file names no subsystems; reactions are grouped by the subsystem or pathway that their identifiers have in BiGG, VMH, KEGG or MetaCyc, so a group may be only a fragment of its pathway.

1. CHOLD3
   Choline + NADP+ → Betaine aldehyde + H+ + NADPH  (cytosol)
   Genes: k141_216_75

2. Glycine-cleavage complex, EC 1.4.4.2
   Glycine + H+ + Lipoylprotein S2X → S Aminomethyldihydrolipoylprotein CH6NS2X + CO2  (cytosol)
   Genes: k141_9_79 or (k141_28_1 and k141_9_79) or (k141_134_9 and k141_40_25 and k141_9_79)
   KEGG R03425; MetaNetX MNXR100067

3. 2-Oxobutanoate dehydrogenase, cytosolic
   2-Oxobutanoate + CoA + NAD+ → CO2 + NADH + Propanoyl-CoA  (cytosol)
   Genes: k141_15_31 or k141_40_25
   Rhea 33223, 33224; MetaNetX MNXR102133

4. SERDA
   L-Serine → 2-aminoprop-2-enoate + H2O + H+  (cytosol)
   Genes: k141_17_15

5. APDH
   2-aminoprop-2-enoate + H2O + H+ → Ammonium + Pyruvate  (cytosol)

6. Serine racemase, EC 5.1.1.10, 5.1.1.18
   L-Serine ⇌ D-Serine  (cytosol)
   Genes: k141_195_46
   Rhea 10980, 10981; KEGG R00589; MetaNetX MNXR104348

Subsystem: Glycine, serine and threonine metabolism